Glycerophospholipid metabolism in Mycoplasma dispar ATCC 27140
Subsystem of EMBL GEMs Mycoplasma dispar ATCC 27140, a genome-scale metabolic model of Mycoplasma dispar ATCC 27140. It holds 42 reactions and 6 genes.
The model file names no subsystems; reactions are grouped by the subsystem or pathway that their identifiers have in BiGG, VMH, KEGG or MetaCyc, so a group may be only a fragment of its pathway.

1. 2-acyl-glycerophospho-ethanolamine acyltransferase (n-C12:0)
   2-Acyl-sn-glycero-3-phosphoethanolamine (n-C12:0) + ATP + Dodecanoate (n-C12:0) → AMP + Phosphatidylethanolamine (didodecanoyl, n-C12:0) + Diphosphate  (cytosol)

2. 2-acyl-glycerophospho-ethanolamine acyltransferase (n-C14:0)
   2-Acyl-sn-glycero-3-phosphoethanolamine (n-C14:0) + ATP + Tetradecanoate (n-C14:0) → AMP + Phosphatidylethanolamine (ditetradecanoyl, n-C14:0) + Diphosphate  (cytosol)

3. 2-acyl-glycerophospho-ethanolamine acyltransferase (n-C16:0), EC 2.3.1.40
   2-Acyl-sn-glycero-3-phosphoethanolamine (n-C16:0) + ATP + Hexadecanoate (n-C16:0) → AMP + Phosphatidylethanolamine (dihexadecanoyl, n-C16:0) + Diphosphate  (cytosol)

4. 2-acyl-glycerophospho-ethanolamine acyltransferase (n-C16:1)
   2-Acyl-sn-glycero-3-phosphoethanolamine (n-C16:1) + ATP + Hexadecenoate (n-C16:1) → AMP + Phosphatidylethanolamine (dihexadec-9enoyl, n-C16:1) + Diphosphate  (cytosol)

5. 2-acyl-glycerophospho-ethanolamine acyltransferase (n-C18:0), EC 2.3.1.40
   2-Acyl-sn-glycero-3-phosphoethanolamine (n-C18:0) + ATP + Octadecanoate (n-C18:0) → AMP + Phosphatidylethanolamine (dioctadecanoyl, n-C18:0) + Diphosphate  (cytosol)

6. 2-acyl-glycerophospho-glycerol acyltransferase (n-C12:0)
   2-Acyl-sn-glycero-3-phosphoglycerol (n-C12:0) + ATP + Dodecanoate (n-C12:0) → AMP + Phosphatidylglycerol (didodecanoyl, n-C12:0) + Diphosphate  (cytosol)

7. 2-acyl-glycerophospho-glycerol acyltransferase (n-C14:0)
   2-Acyl-sn-glycero-3-phosphoglycerol (n-C14:0) + ATP + Tetradecanoate (n-C14:0) → AMP + Phosphatidylglycerol (ditetradecanoyl, n-C14:0) + Diphosphate  (cytosol)

8. 2-acyl-glycerophospho-glycerol acyltransferase (n-C14:1)
   2-Acyl-sn-glycero-3-phosphoglycerol (n-C14:1) + ATP + Tetradecenoate (n-C14:1) → AMP + Phosphatidylglycerol (ditetradec-7-enoyl, n-C14:1) + Diphosphate  (cytosol)

9. 2-acyl-glycerophospho-glycerol acyltransferase (n-C16:0)
   2-Acyl-sn-glycero-3-phosphoglycerol (n-C16:0) + ATP + Hexadecanoate (n-C16:0) → AMP + Phosphatidylglycerol (dihexadecanoyl, n-C16:0) + Diphosphate  (cytosol)

10. 2-acyl-glycerophospho-glycerol acyltransferase (n-C18:0)
   2-Acyl-sn-glycero-3-phosphoglycerol (n-C18:0) + ATP + Octadecanoate (n-C18:0) → AMP + Phosphatidylglycerol (dioctadecanoyl, n-C18:0) + Diphosphate  (cytosol)

11. Diacylglycerol kinase (n-C14:1)
   1,2-Diacyl-sn-glycerol (ditetradec-7-enoyl, n-C14:1) + ATP → ADP + H+ + 1,2-ditetradec-7-enoyl-sn-glycerol 3-phosphate  (cytosol)

12. Diacylglycerol kinase (n-C16:1)
   1,2-Diacyl-sn-glycerol (dihexadec-9-enoyl, n-C16:1) + ATP → ADP + H+ + 1,2-dihexadec-9-enoyl-sn-glycerol 3-phosphate  (cytosol)

13. CDP-diacylglycerol synthetase (n-C16:1), EC 2.7.7.41
   CTP + H+ + 1,2-dihexadec-9-enoyl-sn-glycerol 3-phosphate → CDP-1,2-dihexadec-9-enoylglycerol + Diphosphate  (cytosol)
   Genes: WP_044635098.1 or WP_044635627.1

14. Phosphatidylglycerol synthase (n-C16:1), EC 2.7.8.5
   CDP-1,2-dihexadec-9-enoylglycerol + Glycerol 3-phosphate → CMP + H+ + Phosphatidylglycerophosphate (dihexadec-9-enoyl, n-C16:1)  (cytosol)
   Genes: WP_044635301.1

15. Phosphatidylglycerol phosphate phosphatase (n-C16:1), EC 3.1.3.27
   H2O + Phosphatidylglycerophosphate (dihexadec-9-enoyl, n-C16:1) → Phosphatidylglycerol (dihexadec-9-enoyl, n-C16:1) + Phosphate  (cytosol)

16. Glycerophosphodiester phosphodiesterase (Glycerophosphoethanolamine), EC 3.1.4.46
   Sn-Glycero-3-phosphoethanolamine + H2O → Ethanolamine + Glycerol 3-phosphate + H+  (cytosol)
   Genes: WP_044635391.1

17. Glycerol-3-phosphate acyltransferase (C18:1), EC 2.3.1.15
   Glycerol 3-phosphate + Cis-octadec-11-enoyl-[acyl-carrier protein] (n-C18:1) → 1-octadec-11-enoyl-sn-glycerol 3-phosphate + Acyl carrier protein  (cytosol)

18. 1-octadec-7-enoyl-sn-glycerol 3-phosphate O-acyltransferase (n-C18:1), EC 2.3.1.51
   1-octadec-11-enoyl-sn-glycerol 3-phosphate + Cis-octadec-11-enoyl-[acyl-carrier protein] (n-C18:1) → Acyl carrier protein + 1,2-dioctadec-11-enoyl-sn-glycerol 3-phosphate  (cytosol)
   Genes: WP_044635703.1

19. CDP-diacylglycerol synthetase (n-C18:1), EC 2.7.7.41
   CTP + H+ + 1,2-dioctadec-11-enoyl-sn-glycerol 3-phosphate → CDP-1,2-dioctadec-11-enoylglycerol + Diphosphate  (cytosol)
   Genes: WP_044635098.1 or WP_044635627.1

20. Phosphatidylglycerol synthase (n-C18:1), EC 2.7.8.5
   CDP-1,2-dioctadec-11-enoylglycerol + Glycerol 3-phosphate → CMP + H+ + Phosphatidylglycerophosphate (dioctadec-11-enoyl, n-C18:1)  (cytosol)
   Genes: WP_044635301.1

21. Phosphatidylglycerol phosphate phosphatase (n-C18:1), EC 3.1.3.27
   H2O + Phosphatidylglycerophosphate (dioctadec-11-enoyl, n-C18:1) → Phosphatidylglycerol (dioctadec-11-enoyl, n-C18:1) + Phosphate  (cytosol)

22. Glycerol-3-phosphate dehydrogenase (NAD), EC 1.1.1.94
   Glycerol 3-phosphate + NAD+ ⇌ Dihydroxyacetone phosphate + H+ + NADH  (cytosol)
   Genes: WP_044635585.1

23. Lysophospholipase L2 (2-acylglycerophosphoglycerol, n-C18:1)
   2-Acyl-sn-glycero-3-phosphoglycerol (n-C18:1) + H2O → Glycerophosphoglycerol + H+ + Octadecenoate (n-C18:1)  (cytosol)

24. Glycerophosphodiester phosphodiesterase (Glycerophosphoglycerol), EC 3.1.4.46
   Glycerophosphoglycerol + H2O → Glycerol + Glycerol 3-phosphate + H+  (cytosol)
   Genes: WP_044635391.1

25. 2-acyl-glycerophospho-ethanolamine acyltransferase (n-C18:1)
   2-Acyl-sn-glycero-3-phosphoethanolamine (n-C18:1) + ATP + Octadecenoate (n-C18:1) → AMP + Phosphatidylethanolamine (dioctadec-11-enoyl, n-C18:1) + Diphosphate  (cytosol)

26. Phosphatidate phosphatase (periplasmic, n-C14:1)
   H2O + 1,2-ditetradec-7-enoyl-sn-glycerol 3-phosphate → 1,2-Diacyl-sn-glycerol (ditetradec-7-enoyl, n-C14:1) + Phosphate  (periplasm)

27. Phospholipase A1 (phosphatidylethanolamine, n-C12:0) (periplasm)
   H2O + Phosphatidylethanolamine (didodecanoyl, n-C12:0) → 2-Acyl-sn-glycero-3-phosphoethanolamine (n-C12:0) + Dodecanoate (n-C12:0) + H+  (periplasm)

28. Phospholipase A1 (phosphatidylethanolamine, n-C14:0) (periplasm)
   H2O + Phosphatidylethanolamine (ditetradecanoyl, n-C14:0) → 2-Acyl-sn-glycero-3-phosphoethanolamine (n-C14:0) + H+ + Tetradecanoate (n-C14:0)  (periplasm)

29. Phospholipase A1 (phosphatidylethanolamine, n-C16:0) (periplasm), EC 3.1.1.32
   H2O + Phosphatidylethanolamine (dihexadecanoyl, n-C16:0) → 2-Acyl-sn-glycero-3-phosphoethanolamine (n-C16:0) + H+ + Hexadecanoate (n-C16:0)  (periplasm)

30. Phospholipase A1 (phosphatidylethanolamine, n-C16:1) (periplasm)
   H2O + Phosphatidylethanolamine (dihexadec-9enoyl, n-C16:1) → 2-Acyl-sn-glycero-3-phosphoethanolamine (n-C16:1) + H+ + Hexadecenoate (n-C16:1)  (periplasm)

31. Phospholipase A1 (phosphatidylethanolamine, n-C18:0) (periplasm), EC 3.1.1.32
   H2O + Phosphatidylethanolamine (dioctadecanoyl, n-C18:0) → 2-Acyl-sn-glycero-3-phosphoethanolamine (n-C18:0) + H+ + Octadecanoate (n-C18:0)  (periplasm)

32. Phospholipase A1 (phosphatidylethanolamine, n-C18:1) (periplasm)
   H2O + Phosphatidylethanolamine (dioctadec-11-enoyl, n-C18:1) → 2-Acyl-sn-glycero-3-phosphoethanolamine (n-C18:1) + H+ + Octadecenoate (n-C18:1)  (periplasm)

33. Phospholipase A1 (phosphatidylglycerol, n-C12:0) (periplasm)
   H2O + Phosphatidylglycerol (didodecanoyl, n-C12:0) → 2-Acyl-sn-glycero-3-phosphoglycerol (n-C12:0) + Dodecanoate (n-C12:0) + H+  (periplasm)

34. Phospholipase A1 (phosphatidylglycerol, n-C14:0) (periplasm)
   H2O + Phosphatidylglycerol (ditetradecanoyl, n-C14:0) → 2-Acyl-sn-glycero-3-phosphoglycerol (n-C14:0) + H+ + Tetradecanoate (n-C14:0)  (periplasm)

35. Phospholipase A1 (phosphatidylglycerol, n-C14:1) (periplasm)
   H2O + Phosphatidylglycerol (ditetradec-7-enoyl, n-C14:1) → 2-Acyl-sn-glycero-3-phosphoglycerol (n-C14:1) + H+ + Tetradecenoate (n-C14:1)  (periplasm)

36. Phospholipase A1 (phosphatidylglycerol, n-C16:0) (periplasm)
   H2O + Phosphatidylglycerol (dihexadecanoyl, n-C16:0) → 2-Acyl-sn-glycero-3-phosphoglycerol (n-C16:0) + H+ + Hexadecanoate (n-C16:0)  (periplasm)

37. Phospholipase A1 (phosphatidylglycerol, n-C18:0) (periplasm)
   H2O + Phosphatidylglycerol (dioctadecanoyl, n-C18:0) → 2-Acyl-sn-glycero-3-phosphoglycerol (n-C18:0) + H+ + Octadecanoate (n-C18:0)  (periplasm)

38. Phospholipase A1 (phosphatidylglycerol, n-C18:1) (periplasm)
   H2O + Phosphatidylglycerol (dioctadec-11-enoyl, n-C18:1) → 2-Acyl-sn-glycero-3-phosphoglycerol (n-C18:1) + H+ + Octadecenoate (n-C18:1)  (periplasm)

39. Sulfite reductase
   5 H+ + 3 NADH + Sulfite → 3 H2O + Hydrogen sulfide + 3 NAD+  (cytosol)

40. Cardiolipin hydrolase (periplasm, n-C16:1)
   Cardiolipin (tetrahexadec-9-enoyl, n-C16:1) + H2O → H+ + 1,2-dihexadec-9-enoyl-sn-glycerol 3-phosphate + Phosphatidylglycerol (dihexadec-9-enoyl, n-C16:1)  (periplasm)

41. Phosphatidate phosphatase (periplasmic, n-C16:1)
   H2O + 1,2-dihexadec-9-enoyl-sn-glycerol 3-phosphate → 1,2-Diacyl-sn-glycerol (dihexadec-9-enoyl, n-C16:1) + Phosphate  (periplasm)

42. Cardiolipin synthase (periplasmic, n-C16:1)
   2 Phosphatidylglycerol (dihexadec-9-enoyl, n-C16:1) ⇌ Cardiolipin (tetrahexadec-9-enoyl, n-C16:1) + Glycerol  (periplasm)

Genes: WP_044635703.1, WP_044635098.1, WP_044635627.1, WP_044635585.1, WP_044635391.1, WP_044635301.1